Pathway: Metabolic pathways - Sinocyclocheilus grahami (golden-line barbel) (part 6 of 14)
KEGG pathway sgh01100
Organism: Sinocyclocheilus grahami (golden-line barbel) (Eukaryotes > Animals > Fishes > Cypriniformes)
Genes are placed on KEGG's reference pathway by orthology. The organism may not use every step.

## Bile acid biosynthesis, cholesterol => cholate/chenodeoxycholate (module M00104, partly present)
Step 13: (24R,25R)-3alpha,7alpha,12alpha,24-Tetrahydroxy-5beta-cholestanoyl-CoA <=> 3alpha,7alpha,12alpha-Trihydroxy-5beta-24-oxocholestanoyl-CoA. (24R,25R)-3alpha,7alpha,12alpha,24-Tetrahydroxy-5beta-cholestanoyl-CoA + NAD+ <=> 3alpha,7alpha,12alpha-Trihydroxy-5beta-24-oxocholestanoyl-CoA + NADH + H+ (R04812, EC 1.1.1.-). Catalysed by (3R)-3-hydroxyacyl-CoA dehydrogenase / 3a,7a,12a-trihydroxy-5b-cholest-24-enoyl-CoA hydratase / enoyl-CoA hydratase 2: hsd17b4.
Step 14: 3alpha,7alpha,12alpha-Trihydroxy-5beta-24-oxocholestanoyl-CoA <=> Choloyl-CoA. Propanoyl-CoA + Choloyl-CoA <=> CoA + 3alpha,7alpha,12alpha-Trihydroxy-5beta-24-oxocholestanoyl-CoA (R03719, EC 2.3.1.176). Catalysed by sterol carrier protein 2: scp2a.
Step 15: Choloyl-CoA <=> Cholic acid. Choloyl-CoA + H2O <=> Cholic acid + CoA (R07296, EC 3.1.2.27). Catalysed by acyl-CoA thioesterase 8: acot8 (107551324).
Step 16: From the product of step 2: 7alpha-Hydroxycholest-4-en-3-one <=> 7alpha-Hydroxy-5beta-cholestan-3-one. Reaction R04817. No gene is listed for this step.
Step 17: 7alpha-Hydroxy-5beta-cholestan-3-one <=> 3alpha,7alpha-Dihydroxy-5beta-cholestane. Reaction R04818 or R04819. No gene is listed for this step.
Step 18: 3alpha,7alpha-Dihydroxy-5beta-cholestane <=> 3alpha,7alpha,26-Trihydroxy-5beta-cholestane. 3alpha,7alpha-Dihydroxy-5beta-cholestane + Oxygen + 2 H+ + 2 Reduced adrenal ferredoxin <=> 3alpha,7alpha,26-Trihydroxy-5beta-cholestane + H2O + 2 Oxidized adrenal ferredoxin (R04806, EC 1.14.15.15). Catalysed by cholestanetriol 26-monooxygenase: 107555015, 107555356, 107555927, 107578255, 107581419, 107584802, 107596087.
Step 19: 3alpha,7alpha,26-Trihydroxy-5beta-cholestane <=> 3alpha,7alpha-Dihydroxy-5beta-cholestan-26-al (R08758, EC 1.14.15.15). Catalysed by cholestanetriol 26-monooxygenase: 107555015, 107555356, 107555927, 107578255, 107581419, 107584802, 107596087.
Step 20: 3alpha,7alpha-Dihydroxy-5beta-cholestan-26-al <=> 3alpha,7alpha-Dihydroxy-5beta-cholestanate. 3alpha,7alpha-Dihydroxy-5beta-cholestan-26-al + Oxygen + 2 H+ + 2 Reduced adrenal ferredoxin <=> 3alpha,7alpha-Dihydroxy-5beta-cholestanate + H2O + 2 Oxidized adrenal ferredoxin (R08760, EC 1.14.15.15). Catalysed by cholestanetriol 26-monooxygenase: 107555015, 107555356, 107555927, 107578255, 107581419, 107584802, 107596087.
Step 21: 3alpha,7alpha-Dihydroxy-5beta-cholestanate <=> (25R)-3alpha,7alpha-Dihydroxy-5beta-cholestanoyl-CoA. Reaction R08738. No gene is listed for this step.
Step 22: (25R)-3alpha,7alpha-Dihydroxy-5beta-cholestanoyl-CoA <=> (25S)-3alpha,7alpha-Dihydroxy-5beta-cholestanoyl-CoA (R08739, EC 5.1.99.4). Catalysed by alpha-methylacyl-CoA racemase: 107577186, amacr.
Step 23: (25S)-3alpha,7alpha-Dihydroxy-5beta-cholestanoyl-CoA <=> (24E)-3alpha,7alpha-Dihydroxy-5beta-cholest-24-enoyl-CoA. Reaction R08740. No gene is listed for this step.
Step 24: (24E)-3alpha,7alpha-Dihydroxy-5beta-cholest-24-enoyl-CoA <=> (24R,25R)-3alpha,7alpha,24-Trihydroxy-5beta-cholestanoyl-CoA. (24E)-3alpha,7alpha-Dihydroxy-5beta-cholest-24-enoyl-CoA + H2O <=> (24R,25R)-3alpha,7alpha,24-Trihydroxy-5beta-cholestanoyl-CoA (R04809, EC 4.2.1.107). Catalysed by (3R)-3-hydroxyacyl-CoA dehydrogenase / 3a,7a,12a-trihydroxy-5b-cholest-24-enoyl-CoA hydratase / enoyl-CoA hydratase 2: hsd17b4.
Step 25: (24R,25R)-3alpha,7alpha,24-Trihydroxy-5beta-cholestanoyl-CoA <=> 3alpha,7alpha-Dihydroxy-5beta-24-oxocholestanoyl-CoA. (24R,25R)-3alpha,7alpha,24-Trihydroxy-5beta-cholestanoyl-CoA + NAD+ <=> 3alpha,7alpha-Dihydroxy-5beta-24-oxocholestanoyl-CoA + NADH + H+ (R04810, EC 1.1.1.-). Catalysed by (3R)-3-hydroxyacyl-CoA dehydrogenase / 3a,7a,12a-trihydroxy-5b-cholest-24-enoyl-CoA hydratase / enoyl-CoA hydratase 2: hsd17b4.
Step 26: 3alpha,7alpha-Dihydroxy-5beta-24-oxocholestanoyl-CoA <=> Chenodeoxycholoyl-CoA. Propanoyl-CoA + Chenodeoxycholoyl-CoA <=> CoA + 3alpha,7alpha-Dihydroxy-5beta-24-oxocholestanoyl-CoA (R04811, EC 2.3.1.176). Catalysed by sterol carrier protein 2: scp2a.
Step 27: Chenodeoxycholoyl-CoA <=> Chenodeoxycholate. Chenodeoxycholate + CoA <=> Chenodeoxycholoyl-CoA + H2O (R03974, EC 3.1.2.27). Catalysed by acyl-CoA thioesterase 8: acot8.

## Photorespiration (module M00532, partly present)
Step 1: D-Ribulose 1,5-bisphosphate <=> 2-Phosphoglycolate + 3-Phospho-D-glycerate. Reaction R03140. No gene is listed for this step.
Step 2: 2-Phosphoglycolate <=> Glycolate. 2-Phosphoglycolate + H2O <=> Glycolate + Orthophosphate (R01334, EC 3.1.3.18). Catalysed by phosphoglycolate phosphatase: 107584220, 107594223.
Step 3: Glycolate + Oxygen <=> Glyoxylate + Hydrogen peroxide (R00475, EC 1.1.3.15). Catalysed by (S)-2-hydroxy-acid oxidase: 107552893, 107569314, hao1 (107594094), 107597376.
Step 4: Hydrogen peroxide => Oxygen. 2 Hydrogen peroxide <=> Oxygen + 2 H2O (R00009, EC 1.11.1.6). Catalysed by catalase: cat (107560000), 107573156, 107577507.
Step 5: From the product of step 3: Glyoxylate + L-Glutamate <=> 2-Oxoglutarate + Glycine. Glycine + 2-Oxoglutarate <=> Glyoxylate + L-Glutamate (R00372, EC 2.6.1.44). Catalysed by alanine-glyoxylate transaminase / (R)-3-amino-2-methylpropionate-pyruvate transaminase: agxt2 (107600890); alanine-glyoxylate transaminase / serine-glyoxylate transaminase / serine-pyruvate transaminase: 107552266, 107585700, 107589852.
Alternative to step 5: Glyoxylate <=> Glycine. L-Alanine + Glyoxylate <=> Pyruvate + Glycine (R00369, EC 2.6.1.44). Catalysed by alanine-glyoxylate transaminase / (R)-3-amino-2-methylpropionate-pyruvate transaminase: agxt2; alanine-glyoxylate transaminase / serine-glyoxylate transaminase / serine-pyruvate transaminase: 107552266, 107585700, 107589852.
Step 6: Glycine <=> L-Serine. Reaction R00945 (107556725, 107558142, shmt1), as in step 1 of module M00141.
Step 7: L-Serine + Glyoxylate <=> Hydroxypyruvate + Glycine (R00588, EC 2.6.1.45). Catalysed by alanine-glyoxylate transaminase / serine-glyoxylate transaminase / serine-pyruvate transaminase: 107552266, 107585700, 107589852.
Step 8: Hydroxypyruvate <=> D-Glycerate. D-Glycerate + NAD+ <=> Hydroxypyruvate + NADH + H+ (R01388, EC 1.1.1.81). Catalysed by glyoxylate/hydroxypyruvate reductase: 107550900, grhpr (107551557), 107591546, 107601456. Alternatively: D-Glycerate + NADP+ <=> Hydroxypyruvate + NADPH + H+ (R01392, EC 1.1.1.79, 1.1.1.81). Catalysed by glyoxylate/hydroxypyruvate reductase: 107550900, grhpr, 107591546, 107601456.
Step 9: D-Glycerate <=> 3-Phospho-D-glycerate. Reaction R01514. No gene is listed for this step.
Step 10: From the product of step 7: Glycine <=> Ammonia. Reaction R01221 (gldc, 107575708, 107576250, 107598889, 107556472, amt, 107552984, 107564915, 107584745, 107600162), as in step 4 of module M00621.

## Tetrahydrofolate biosynthesis, GTP => THF (module M00126, partly present)
Step 1: GTP <=> Formamidopyrimidine nucleoside triphosphate. Reaction R00428 (gch2, 107564951, 107582820, 107583460), as in step 1 of module M00842.
Step 2: Formamidopyrimidine nucleoside triphosphate <=> 2,5-Diaminopyrimidine nucleoside triphosphate. Reaction R05046 (gch2, 107564951, 107582820, 107583460), as in step 2 of module M00842.
Step 3: 2,5-Diaminopyrimidine nucleoside triphosphate <=> 2,5-Diamino-6-(5'-triphosphoryl-3',4'-trihydroxy-2'-oxopentyl)-amino-4-oxopyrimidine. Reaction R05048 (gch2, 107564951, 107582820, 107583460), as in step 3 of module M00842.
Step 4: 2,5-Diamino-6-(5'-triphosphoryl-3',4'-trihydroxy-2'-oxopentyl)-amino-4-oxopyrimidine <=> 7,8-Dihydroneopterin 3'-triphosphate. Reaction R04639 (gch2, 107564951, 107582820, 107583460), as in step 4 of module M00842.
Step 5: 7,8-Dihydroneopterin 3'-triphosphate <=> Dihydroneopterin phosphate. Reaction R04638. No gene is listed for this step.
Step 6: Dihydroneopterin phosphate <=> 7,8-Dihydroneopterin. Reaction R04621. No gene is listed for this step.
Alternative to steps 5-6: 7,8-Dihydroneopterin 3'-triphosphate <=> 7,8-Dihydroneopterin. 7,8-Dihydroneopterin 3'-triphosphate + 3 H2O <=> 7,8-Dihydroneopterin + 3 Orthophosphate (R04620, EC 3.1.3.1). Catalysed by alkaline phosphatase: 107550664, 107555659, 107566373, 107566379, alpl (107568010), alp3 (107570262).
Step 7: 7,8-Dihydroneopterin <=> 6-(Hydroxymethyl)-7,8-dihydropterin. Reaction R03504. No gene is listed for this step.
Step 8: 6-(Hydroxymethyl)-7,8-dihydropterin <=> 6-Hydroxymethyl-7,8-dihydropterin diphosphate. Reaction R03503. No gene is listed for this step.
Step 9: From the product of step 7: 6-(Hydroxymethyl)-7,8-dihydropterin <=> Dihydropteroate. Reaction R03066. No gene is listed for this step.
Step 10: From the product of step 8: 6-Hydroxymethyl-7,8-dihydropterin diphosphate <=> Dihydropteroate. Reaction R03067. No gene is listed for this step.
Step 11: Dihydropteroate <=> Dihydrofolate. ATP + Dihydropteroate + L-Glutamate <=> ADP + Orthophosphate + Dihydrofolate (R02237, EC 6.3.2.17). Catalysed by folylpolyglutamate synthase: 107584586, 107585466.
Step 12: Dihydrofolate <=> Tetrahydrofolate. Tetrahydrofolate + NAD+ <=> Dihydrofolate + NADH + H+ (R00936, EC 1.5.1.3). Catalysed by dihydrofolate reductase: 107553959, 107583831, dhfr (107592406), 107595040. Alternatively: Tetrahydrofolate + NADP+ <=> Dihydrofolate + NADPH + H+ (R00939, EC 1.5.1.3). Catalysed by dihydrofolate reductase: 107553959, 107583831, dhfr, 107595040.

## NAD biosynthesis, tryptophan => quinolinate => NAD (module M00912, partly present)
Step 1: L-Tryptophan <=> L-Formylkynurenine. Reaction R00678 (tdo2b, 107562824, 107567330, 107573507, ido1, 107575786), as in step 1 of module M00038.
Step 2: L-Formylkynurenine <=> L-Kynurenine. Reaction R01959 (afmid), as in step 2 of module M00038.
Step 3: L-Kynurenine <=> 3-Hydroxy-L-kynurenine. Reaction R01960 (kmo), as in step 3 of module M00038.
Step 4: 3-Hydroxy-L-kynurenine <=> 3-Hydroxyanthranilate. Reaction R02668 (107579099), as in step 4 of module M00038.
Step 5: 3-Hydroxyanthranilate <=> 2-Amino-3-carboxymuconate semialdehyde. Reaction R02665 (107586504, haao), as in step 5 of module M00038.
Step 6: 2-Amino-3-carboxymuconate semialdehyde <=> Quinolinate. Quinolinate + H2O <=> 2-Amino-3-carboxymuconate semialdehyde (R04293). Non-enzymatic.
Step 7: Quinolinate <=> Nicotinate D-ribonucleotide. Reaction R03348. No gene is listed for this step.
Step 8: Nicotinate D-ribonucleotide <=> Deamino-NAD+. ATP + Nicotinate D-ribonucleotide <=> Diphosphate + Deamino-NAD+ (R03005, EC 2.7.7.1, 2.7.7.18). Catalysed by nicotinamide mononucleotide adenylyltransferase: 107557267, nmnat2 (107563562), 107567552, nmnat1 (107570789), nmnat3 (107583111).
Step 9: Deamino-NAD+ <=> NAD+. ATP + Deamino-NAD+ + L-Glutamine + H2O <=> AMP + Diphosphate + NAD+ + L-Glutamate (R00257, EC 6.3.5.1). Catalysed by NAD+ synthase (glutamine-hydrolysing): 107578214, nadsyn1 (107584737).

## De novo pyrimidine biosynthesis, glutamine (+ PRPP) => UMP (module M00051, partly present)
Step 1: L-Glutamine <=> Carbamoyl phosphate. 2 ATP + L-Glutamine + HCO3- + H2O <=> 2 ADP + Orthophosphate + L-Glutamate + Carbamoyl phosphate (R00575, EC 6.3.5.5). Catalysed by carbamoyl-phosphate synthase / aspartate carbamoyltransferase / dihydroorotase: cad (107602171).
Step 2: Carbamoyl phosphate <=> N-Carbamoyl-L-aspartate. Carbamoyl phosphate + L-Aspartate <=> Orthophosphate + N-Carbamoyl-L-aspartate (R01397, EC 2.1.3.2). Catalysed by carbamoyl-phosphate synthase / aspartate carbamoyltransferase / dihydroorotase: cad.
Step 3: N-Carbamoyl-L-aspartate <=> (S)-Dihydroorotate. (S)-Dihydroorotate + H2O <=> N-Carbamoyl-L-aspartate (R01993, EC 3.5.2.3). Catalysed by carbamoyl-phosphate synthase / aspartate carbamoyltransferase / dihydroorotase: cad.
Step 4: (S)-Dihydroorotate <=> Orotate. (S)-Dihydroorotate + Quinone <=> Orotate + Hydroquinone (R01868, EC 1.3.5.2). Catalysed by dihydroorotate dehydrogenase: dhodh (107561451).
Step 5: Orotate + 5-Phospho-alpha-D-ribose 1-diphosphate <=> Orotidine 5'-phosphate. Orotidine 5'-phosphate + Diphosphate <=> Orotate + 5-Phospho-alpha-D-ribose 1-diphosphate (R01870, EC 2.4.2.10). Catalysed by uridine monophosphate synthetase: umps (107577997).
Step 6: Orotidine 5'-phosphate <=> UMP. Orotidine 5'-phosphate <=> UMP + CO2 (R00965, EC 4.1.1.23). Catalysed by uridine monophosphate synthetase: umps.

## Malonate semialdehyde pathway, propanoyl-CoA => acetyl-CoA (module M00013, partly present)
Step 1: Propanoyl-CoA <=> Propenoyl-CoA. Electron-transferring flavoprotein + Propanoyl-CoA <=> Reduced electron-transferring flavoprotein + Propenoyl-CoA (R04432, EC 1.3.8.1). Catalysed by butyryl-CoA dehydrogenase: 107567748, 107589029. Alternatively: Propanoyl-CoA + Oxygen <=> Propenoyl-CoA + Hydrogen peroxide (R12356, EC 1.3.3.6). Catalysed by acyl-CoA oxidase: acox1, acox3.
Step 2: Propenoyl-CoA <=> 3-Hydroxypropionyl-CoA. 3-Hydroxypropionyl-CoA <=> Propenoyl-CoA + H2O (R03045, EC 4.2.1.17). Catalysed by enoyl-CoA hydratase: echs1, 107601864; enoyl-CoA hydratase / 3-hydroxyacyl-CoA dehydrogenase / 3,2-trans-enoyl-CoA isomerase: ehhadh; enoyl-CoA hydratase / long-chain 3-hydroxyacyl-CoA dehydrogenase: 107550361, hadhaa, 107594700, 107600864.
Step 3: 3-Hydroxypropionyl-CoA <=> 3-Hydroxypropanoate. 3-Hydroxypropanoate + CoA <=> 3-Hydroxypropionyl-CoA + H2O (R03158, EC 3.1.2.4). Catalysed by 3-hydroxyisobutyryl-CoA hydrolase: hibch (107565011), 107602132.
Step 4: 3-Hydroxypropanoate <=> 3-Oxopropanoate. Reaction R01608. No gene is listed for this step.
Step 5: 3-Oxopropanoate <=> Acetyl-CoA. 3-Oxopropanoate + CoA + NAD+ <=> Acetyl-CoA + CO2 + NADH + H+ (R00705, EC 1.2.1.18, 1.2.1.27). Catalysed by malonate-semialdehyde dehydrogenase (acetylating) / methylmalonate-semialdehyde dehydrogenase: 107559872, 107586880. Alternatively: 3-Oxopropanoate + CoA + NADP+ <=> Acetyl-CoA + CO2 + NADPH + H+ (R00706, EC 1.2.1.18). Catalysed by malonate-semialdehyde dehydrogenase (acetylating) / methylmalonate-semialdehyde dehydrogenase: 107559872, 107586880.

## Heme biosynthesis, bacteria, glutamyl-tRNA => coproporphyrin III => heme (module M00926, partly present)
Step 1: L-Glutamyl-tRNA(Glu) <=> (S)-4-Amino-5-oxopentanoate. Reaction R04109. No gene is listed for this step.
Step 2: (S)-4-Amino-5-oxopentanoate <=> 5-Aminolevulinate. Reaction R02272. No gene is listed for this step.
Step 3: 5-Aminolevulinate <=> Porphobilinogen. Reaction R00036 (107559740, alad), as in step 2 of module M00868.
Step 4: Porphobilinogen <=> Hydroxymethylbilane. Reaction R00084 (107585552, 107587344, hmbsa), as in step 3 of module M00868.
Step 5: Hydroxymethylbilane <=> Uroporphyrinogen III. Reaction R03165 (uros), as in step 4 of module M00868.
Step 6: Uroporphyrinogen III <=> Coproporphyrinogen III. Reaction R03197 (urod, 107602521), as in step 5 of module M00868.
Step 7: Coproporphyrinogen III <=> Coproporphyrin III. Coproporphyrinogen III + 3 Oxygen <=> Coproporphyrin III + 3 Hydrogen peroxide (R04178, EC 1.3.3.15). Catalysed by protoporphyrinogen/coproporphyrinogen III oxidase: ppox.
Step 8: Coproporphyrin III <=> Fe-coproporphyrin III. Fe-coproporphyrin III + 2 H+ <=> Coproporphyrin III + Fe2+ (R11329, EC 4.99.1.9). Catalysed by protoporphyrin/coproporphyrin ferrochelatase: fech.
Step 9: Fe-coproporphyrin III <=> Heme. Reaction R11522. No gene is listed for this step.

## C19-Steroid hormone biosynthesis (androgen backdoor pathway), pregnenolone => androsterone => dihydrotestosterone (module M00977, partly present)
Step 1: Pregnenolone <=> 17alpha-Hydroxypregnenolone. Reaction R03783 (cyp17a2, 107588661), as in step 1 of module M00110.
Step 2: 17alpha-Hydroxypregnenolone <=> 17alpha-Hydroxyprogesterone. 17alpha-Hydroxypregnenolone + NAD+ <=> 17alpha-Hydroxyprogesterone + NADH + H+ (R03327, EC 1.1.1.145, 5.3.3.1). Catalysed by 3beta-hydroxy-Delta5-steroid dehydrogenase / steroid Delta-isomerase: 107569293.
Step 3: 17alpha-Hydroxyprogesterone <=> 5alpha-Pregnan-17alpha-ol-3,20-dione. 5alpha-Pregnan-17alpha-ol-3,20-dione + NADP+ <=> 17alpha-Hydroxyprogesterone + NADPH + H+ (R13215, EC 1.3.1.22). Catalysed by 3-oxo-5-alpha-steroid 4-dehydrogenase 1: 107595623.
Step 4: 5alpha-Pregnan-17alpha-ol-3,20-dione <=> 5alpha-Pregnane-3alpha,17alpha-diol-20-one. Reaction R13216 or R13217. No gene is listed for this step.
Step 5: 5alpha-Pregnane-3alpha,17alpha-diol-20-one <=> Androsterone. 5alpha-Pregnane-3alpha,17alpha-diol-20-one + [Reduced NADPH---hemoprotein reductase] + Oxygen <=> Androsterone + Acetate + [Oxidized NADPH---hemoprotein reductase] + H2O (R13218, EC 1.14.14.32). Catalysed by steroid 17alpha-monooxygenase / 17alpha-hydroxyprogesterone deacetylase: cyp17a2, 107588661.
Step 6: Androsterone <=> Androstan-3alpha,17beta-diol. Androsterone + NADPH + H+ <=> Androstan-3alpha,17beta-diol + NADP+ (R13219, EC 1.1.1.64). Catalysed by testosterone 17beta-dehydrogenase (NADP+): 107594530, 107602841.
Step 7: Androstan-3alpha,17beta-diol <=> Dihydrotestosterone. Androstan-3alpha,17beta-diol + NAD+ <=> Dihydrotestosterone + NADH + H+ (R04330, EC 1.1.1.-). Catalysed by 11-cis-retinol dehydrogenase / 3alpha-hydroxysteroid dehydrogenase: 107573570, 107586996.

## Pyrimidine deoxyribonucleotide biosynthesis, UDP => dTTP (module M00938, partly present)
Step 1: UDP <=> dUDP. Reaction R02018 (107557082, 107590092, 107549099, 107556385, 107565196, 107602598), as in step 7 of module M00053.
Step 2: dUDP <=> dUTP. Reaction R02331 (107548663, nme4, 107558983, nme6, nme3, nme2b.1, 107574626, 107580790, 107590639, ak9), as in step 8 of module M00053.
Step 3: dUTP <=> dUMP. dUTP + H2O <=> dUMP + Diphosphate (R02100, EC 3.6.1.23). Catalysed by dUTP diphosphatase: 107580281, dut (107595387).
Step 4: dUMP <=> dTMP. Reaction R02101 or R06613. No gene is listed for this step.
Step 5: dTMP <=> dTDP. ATP + dTMP <=> ADP + dTDP (R02094, EC 2.7.4.9). Catalysed by dTMP kinase: 107552279, 107593168.
Step 6: dTDP <=> dTTP. ATP + dTDP <=> ADP + dTTP (R02093, EC 2.7.4.6). Catalysed by nucleoside-diphosphate kinase: 107548663, nme4, 107558983, nme6, nme3, nme2b.1, 107574626, 107580790, 107590639; adenylate/nucleoside-diphosphate kinase: ak9.

## O-glycan biosynthesis, mucin type core (module M00056, partly present)
Step 1: [Protein]-L-serine + UDP-N-acetyl-D-galactosamine <=> Tn antigen. UDP-N-acetyl-D-galactosamine + [Protein]-L-serine <=> UDP + Tn antigen (R05907, EC 2.4.1.41). Catalysed by polypeptide N-acetylgalactosaminyltransferase: 107548802, galnt11 (107550019), 107550768, 107551995, 107552918, 107552972, galnt14 (107553456), 107554251, 107556326, 107556339, galnt12 (107556353), 107556401, 107557236, 107558489, galnt3 (107558613), galnt7 (107558776), 107559530, galnt13 (107566748), 107567978, 107568460, 107570209, 107570436, 107572016, 107572114, 107572606, galnt18a (107572852), 107575005, 107576183, 107579452, 107579492, 107581155, 107581167, galnt17 (107582595), 107583996, 107584699, 107589771, 107593713, galnt1 (107596320), 107598754, 107600134, 107601337, galnt2 (107601851), 107603248.
Step 2: Tn antigen <=> Thomsen-Friedenreich antigen. UDP-D-galactose + Tn antigen <=> UDP + Thomsen-Friedenreich antigen (R05908, EC 2.4.1.122). Catalysed by glycoprotein-N-acetylgalactosamine 3-beta-galactosyltransferase: 107568284, c1galt1la (107571731), 107579179, 107579535, 107582711, 107585137, 107586568, 107598222; C1GALT1-specific chaperone 1: c1galt1c1 (107550742), 107561475.
Step 3: Thomsen-Friedenreich antigen <=> (Gal)1 (GalNAc)1 (GlcNAc)1 (Ser/Thr)1. UDP-N-acetyl-D-glucosamine + Thomsen-Friedenreich antigen <=> UDP + G00025 (R05912, EC 2.4.1.102). Catalysed by N-acetylglucosaminyltransferase 3, mucin type: 107550207, 107550217, 107576866, 107598899; beta-1,6-N-acetylglucosaminyltransferase 4: 107548762, 107548763, 107548780, 107555473, 107587561, 107595710, 107595711.
Step 4: From the product of step 1: Tn antigen <=> (GalNAc)1 (GlcNAc)1 (Ser/Thr)1. Reaction R05909. No gene is listed for this step.
Step 5: (GalNAc)1 (GlcNAc)1 (Ser/Thr)1 <=> (GalNAc)1 (GlcNAc)2 (Ser/Thr)1. UDP-N-acetyl-D-glucosamine + G00028 <=> UDP + G00029 (R05915, EC 2.4.1.148). Catalysed by N-acetylglucosaminyltransferase 3, mucin type: 107550207, 107550217, 107576866, 107598899.
Step 6: From the product of step 1: Tn antigen <=> (GalNAc)1 (GlcNAc)1 (Ser/Thr)1. Reaction R05910. No gene is listed for this step.

## NAD biosynthesis, aspartate => quinolinate => NAD (module M00115, partly present)
Step 1: L-Aspartate <=> Iminoaspartate. L-Aspartate + NAD+ <=> Iminoaspartate + NADH + H+ (R07410, EC 1.4.1.21). Catalysed by aspartate dehydrogenase: 107560744, aspdh (107567544). Alternatively: L-Aspartate + NADP+ <=> Iminoaspartate + NADPH + H+ (R07407, EC 1.4.1.21). Catalysed by aspartate dehydrogenase: 107560744, aspdh.
Step 2: Iminoaspartate <=> Quinolinate. Reaction R04292. No gene is listed for this step.
Step 3: Quinolinate <=> Nicotinate D-ribonucleotide. Reaction R03348. No gene is listed for this step.
Step 4: Nicotinate D-ribonucleotide <=> Deamino-NAD+. Reaction R03005 (107557267, nmnat2, 107567552, nmnat1, nmnat3), as in step 8 of module M00912.
Step 5: Deamino-NAD+ <=> NAD+. Reaction R00257 (107578214, nadsyn1), as in step 9 of module M00912.

## Betaine degradation, bacteria, betaine => pyruvate (module M00975, partly present)
Step 1: Betaine <=> N,N-Dimethylglycine. Reaction R13016. No gene is listed for this step.
Step 2: N,N-Dimethylglycine <=> Sarcosine. Reaction R01565 (dmgdh), as in step 2 of module M00974.
Step 3: Sarcosine <=> Glycine. Sarcosine + H2O + Oxygen <=> Glycine + Formaldehyde + Hydrogen peroxide (R00610, EC 1.5.3.1). Catalysed by sarcosine oxidase / L-pipecolate oxidase: 107585605.
Step 4: Glycine <=> L-Serine. Reaction R00945 (107556725, 107558142, shmt1), as in step 1 of module M00141.
Step 5: L-Serine <=> Pyruvate. L-Serine <=> Pyruvate + Ammonia (R00220, EC 4.3.1.17, 4.3.1.19). Catalysed by threonine dehydratase: 107570737; L-serine/L-threonine ammonia-lyase: 107564965, 107583668.

## C21-Steroid hormone biosynthesis, progesterone => corticosterone/aldosterone (module M00108, partly present)
Step 1: Progesterone <=> 11-Deoxycorticosterone. Progesterone + [Reduced NADPH---hemoprotein reductase] + Oxygen <=> 11-Deoxycorticosterone + [Oxidized NADPH---hemoprotein reductase] + H2O (R02213, EC 1.14.14.16). Catalysed by steroid 21-monooxygenase: cyp21a2.
Step 2: 11-Deoxycorticosterone <=> Corticosterone. 11-Deoxycorticosterone + 2 Reduced ferredoxin + Oxygen + 2 H+ <=> Corticosterone + 2 Oxidized ferredoxin + H2O (R03851, EC 1.14.15.4). Catalysed by steroid 11beta-monooxygenase: cyp11c1.
Step 3: Corticosterone <=> 18-Hydroxycorticosterone. Reaction R03262. No gene is listed for this step.
Step 4: 18-Hydroxycorticosterone <=> Aldosterone. Reaction R03263. No gene is listed for this step.

## Phosphatidylethanolamine (PE) biosynthesis, PA => PS => PE (module M00093, partly present)
Step 1: Phosphatidate <=> CDP-diacylglycerol. CTP + Phosphatidate <=> Diphosphate + CDP-diacylglycerol (R01799, EC 2.7.7.41). Catalysed by phosphatidate cytidylyltransferase: 107557099, 107597267, 107599214, cds1 (107602031).
Step 2: CDP-diacylglycerol <=> Phosphatidylserine. Reaction R01800. No gene is listed for this step.
Step 3: Phosphatidylserine <=> Phosphatidylethanolamine. Phosphatidylserine <=> Phosphatidylethanolamine + CO2 (R02055, EC 4.1.1.65). Catalysed by phosphatidylserine decarboxylase: 107566904, pisd (107603197).

## UDP-GlcA biosynthesis, myo-inositol => GlcA => UDP-GlcA (module M00994, partly present)
Step 1: myo-Inositol <=> D-Glucuronate. myo-Inositol + Oxygen <=> D-Glucuronate + H2O (R01184, EC 1.13.99.1). Catalysed by inositol oxygenase: miox (107564900), 107600622.
Step 2: D-Glucuronate <=> D-Glucuronate 1-phosphate. ATP + D-Glucuronate <=> ADP + D-Glucuronate 1-phosphate (R01476, EC 2.7.1.43). Catalysed by glucuronokinase: 107578515, gkup (107586304), 107601708.
Step 3: D-Glucuronate 1-phosphate <=> UDP-glucuronate. Reaction R01381. No gene is listed for this step.

## Further reactions
Obtusifoliol <=> 4alpha-Methyl-5alpha-ergosta-8,14,24(28)-trien-3beta-ol. Obtusifoliol + 3 [Reduced NADPH---hemoprotein reductase] + 3 Oxygen <=> 4alpha-Methyl-5alpha-ergosta-8,14,24(28)-trien-3beta-ol + Formate + 3 [Oxidized NADPH---hemoprotein reductase] + 4 H2O (R05731, EC 1.14.14.154). Catalysed by sterol 14alpha-demethylase: cyp51a1.
4alpha-Methyl-5alpha-ergosta-8,14,24(28)-trien-3beta-ol <=> 4alpha-Methylfecosterol. 4alpha-Methyl-5alpha-ergosta-8,14,24(28)-trien-3beta-ol + NADPH + H+ <=> 4alpha-Methylfecosterol + NADP+ (R07483, EC 1.3.1.70). Catalysed by Delta14-sterol reductase: tm7sf2, 107555157.
4alpha-Methylfecosterol <=> 24-Methylenelophenol (R07484, EC 5.3.3.5). Catalysed by cholestenol Delta-isomerase: ebp.
Delta7-Avenasterol <=> 5-Dehydroavenasterol. Delta7-Avenasterol + 2 Ferrocytochrome b5 + Oxygen + 2 H+ <=> 5-Dehydroavenasterol + 2 Ferricytochrome b5 + 2 H2O (R07486, EC 1.14.19.20). Catalysed by Delta7-sterol 5-desaturase: 107548136, 107561054.
5-Dehydroavenasterol <=> Isofucosterol (R07487, EC 1.3.1.21). Catalysed by 7-dehydrocholesterol reductase: 107584736, 107594471.
Isofucosterol <=> beta-Sitosterol. Isofucosterol + NADPH + H+ <=> beta-Sitosterol + NADP+ (R07488, EC 1.3.1.-). Catalysed by Delta24-sterol reductase: 107566150, dhcr24.
Episterol <=> 5-Dehydroepisterol. Episterol + 2 Ferrocytochrome b5 + Oxygen + 2 H+ <=> 5-Dehydroepisterol + 2 Ferricytochrome b5 + 2 H2O (R07491, EC 1.14.19.20). Catalysed by Delta7-sterol 5-desaturase: 107548136, 107561054.
5-Dehydroepisterol <=> 24-Methylenecholesterol (R07492, EC 1.3.1.21). Catalysed by 7-dehydrocholesterol reductase: 107584736, 107594471.
24-Methylenecholesterol <=> Campesterol. 24-Methylenecholesterol + NADPH + H+ <=> Campesterol + NADP+ (R07493, EC 1.3.1.-). Catalysed by Delta24-sterol reductase: 107566150, dhcr24.
(3S)-Citramalyl-CoA <=> Acetyl-CoA + Pyruvate (R00237, EC 4.1.3.25). Catalysed by (S)-citramalyl-CoA lyase: 107600379.
OPC8-CoA <=> trans-2-Enoyl-OPC8-CoA. OPC8-CoA + FAD <=> trans-2-Enoyl-OPC8-CoA + FADH2 (R07888, EC 1.3.3.6). Catalysed by acyl-CoA oxidase: acox1, acox3.
3-Oxo-OPC8-CoA <=> OPC6-CoA. OPC6-CoA + Acetyl-CoA <=> CoA + 3-Oxo-OPC8-CoA (R07891, EC 2.3.1.16). Catalysed by acetyl-CoA acyltransferase 1: 107576177, acaa1.
OPC6-CoA <=> trans-2-Enoyl-OPC6-CoA. OPC6-CoA + FAD <=> trans-2-Enoyl-OPC6-CoA + FADH2 (R07892, EC 1.3.3.6). Catalysed by acyl-CoA oxidase: acox1, acox3.
3-Oxo-OPC6-CoA <=> OPC4-CoA. OPC4-CoA + Acetyl-CoA <=> CoA + 3-Oxo-OPC6-CoA (R07895, EC 2.3.1.16). Catalysed by acetyl-CoA acyltransferase 1: 107576177, acaa1.
OPC4-CoA <=> trans-2-Enoyl-OPC4-CoA. OPC4-CoA + FAD <=> trans-2-Enoyl-OPC4-CoA + FADH2 (R07896, EC 1.3.3.6). Catalysed by acyl-CoA oxidase: acox1, acox3.
3-Oxo-OPC4-CoA <=> (+)-7-Isojasmonic acid CoA. (+)-7-Isojasmonic acid CoA + Acetyl-CoA <=> CoA + 3-Oxo-OPC4-CoA (R07899, EC 2.3.1.16). Catalysed by acetyl-CoA acyltransferase 1: 107576177, acaa1.
Pyruvate <=> Oxaloacetate. ATP + Pyruvate + HCO3- <=> ADP + Orthophosphate + Oxaloacetate (R00344, EC 6.4.1.1). Catalysed by pyruvate carboxylase: pcxa (107548233), 107559404, 107575801, pcxb (107583287).
Citrate <=> Acetyl-CoA. ATP + Citrate + CoA <=> ADP + Orthophosphate + Acetyl-CoA + Oxaloacetate (R00352, EC 2.3.3.8). Catalysed by ATP citrate (pro-S)-lyase: aclyb (107556756), 107567706, 107590593.
(2S)-Ethylmalonyl-CoA <=> (2R)-Ethylmalonyl-CoA (R09979, EC 5.1.99.1). Catalysed by methylmalonyl-CoA/ethylmalonyl-CoA epimerase: 107585993, 107595079.
2-Oxoglutarate <=> L-Glutamate. L-Glutamate + NADP+ + H2O <=> 2-Oxoglutarate + Ammonia + NADPH + H+ (R00248, EC 1.4.1.3). Catalysed by glutamate dehydrogenase (NAD(P)+): 107550058, 107563055, 107582816, 107601820.
D-Erythrose 4-phosphate + Glycerone phosphate <=> Sedoheptulose 1,7-bisphosphate. Sedoheptulose 1,7-bisphosphate <=> Glycerone phosphate + D-Erythrose 4-phosphate (R01829, EC 4.1.2.13). Catalysed by fructose-bisphosphate aldolase, class I: aldob, aldoab, 107581735, 107581922, aldoca, 107587231, 107588335.
3-Methyl-2-oxobutanoic acid <=> L-Valine. L-Valine + 2-Oxoglutarate <=> 3-Methyl-2-oxobutanoic acid + L-Glutamate (R01214, EC 2.6.1.42). Catalysed by branched-chain amino acid aminotransferase: 107551165, bcat2, 107587341, 107590116.
(S)-3-Methyl-2-oxopentanoic acid <=> L-Isoleucine. L-Isoleucine + 2-Oxoglutarate <=> (S)-3-Methyl-2-oxopentanoic acid + L-Glutamate (R02199, EC 2.6.1.42). Catalysed by branched-chain amino acid aminotransferase: 107551165, bcat2, 107587341, 107590116.
D-Glycerate <=> 2-Phospho-D-glycerate. D-Glycerate + ATP <=> 2-Phospho-D-glycerate + ADP (R08572, EC 2.7.1.165). Catalysed by glycerate 2-kinase: 107552647, glyctk (107584466).
L-Glutamate <=> L-Glutamyl-tRNA(Glu). tRNA(Glu) + L-Glutamate + ATP <=> L-Glutamyl-tRNA(Glu) + Diphosphate + AMP (R05578, EC 6.1.1.17). Catalysed by glutamyl-tRNA synthetase: ears2 (107573876); bifunctional glutamyl/prolyl-tRNA synthetase: 107569008, 107602269.
Malonyl-[acp] methyl ester <=> 3-Ketoglutaryl-[acp] methyl ester. Malonyl-[acp] methyl ester + Malonyl-[acyl-carrier protein] <=> 3-Ketoglutaryl-[acp] methyl ester + CO2 + Acyl-carrier protein (R10115, EC 2.3.1.179). Catalysed by 3-oxoacyl-[acyl-carrier-protein] synthase II: 107557465, 107566624.
Glutaryl-[acp] methyl ester <=> 3-Ketopimeloyl-[acp] methyl ester. Glutaryl-[acp] methyl ester + Malonyl-[acyl-carrier protein] <=> 3-Ketopimeloyl-[acp] methyl ester + CO2 + Acyl-carrier protein (R10119, EC 2.3.1.179). Catalysed by 3-oxoacyl-[acyl-carrier-protein] synthase II: 107557465, 107566624.
alpha-D-Sedoheptulopyranose 7-phosphate <=> 2-epi-5-epi-Valiolone. alpha-D-Sedoheptulopyranose 7-phosphate <=> 2-epi-5-epi-Valiolone + Orthophosphate (R10937, EC 4.2.3.152). Catalysed by 2-epi-5-epi-valiolone synthase: 107599439.
Dodecanoyl-[acyl-carrier protein] <=> Dodecanoic acid. Dodecanoyl-[acyl-carrier protein] + H2O <=> Acyl-carrier protein + Dodecanoic acid (R04014, EC 3.1.2.21). Catalysed by medium-chain acyl-[acyl-carrier-protein] hydrolase: olah (107589366), 107599545.
Uridine <=> alpha-D-Ribose 1-phosphate. Uridine + Orthophosphate <=> Uracil + alpha-D-Ribose 1-phosphate (R01876, EC 2.4.2.3). Catalysed by uridine phosphorylase: 107568899, 107568900, 107569728, 107579388, upp1 (107596632).
Riboflavin <=> FMN. ATP + Riboflavin <=> ADP + FMN (R00549, EC 2.7.1.26). Catalysed by riboflavin kinase: rfk (107548271), 107565120.
FMN <=> FAD. ATP + FMN <=> Diphosphate + FAD (R00161, EC 2.7.7.2). Catalysed by FAD synthetase: 107582068, flad1 (107594975).
1-Phosphatidyl-D-myo-inositol <=> (GlcNAc)1 (Ino-P)1. UDP-N-acetyl-D-glucosamine + 1-Phosphatidyl-D-myo-inositol <=> UDP + G00143 (R05916, EC 2.4.1.198). Catalysed by phosphatidylinositol N-acetylglucosaminyltransferase subunit A: piga (107555234), 107600385; phosphatidylinositol N-acetylglucosaminyltransferase subunit H: 107562701; phosphatidylinositol N-acetylglucosaminyltransferase subunit Q: 107579944, pigq (107590576); phosphatidylinositol N-acetylglucosaminyltransferase subunit P: pigp (107565551); dolichol phosphate-mannose biosynthesis regulatory protein: 107598396.
(GlcNAc)1 (Ino-P)1 <=> (GlcN)1 (Ino-P)1. G00143 + H2O <=> G00144 + Acetate (R05917, EC 3.5.1.89). Catalysed by N-acetylglucosaminylphosphatidylinositol deacetylase: pigl (107552588), 107575753.
(GlcN)1 (Ino(acyl)-P)1 <=> (GlcN)1 (Ino(acyl)-P)1 (Man)1. Dolichyl phosphate D-mannose + G00145 <=> Dolichyl phosphate + G00146 (R05919, EC 2.4.1.-). Catalysed by GPI mannosyltransferase 1 subunit M: 107572623, 107573292.
(GlcN)1 (Ino(acyl)-P)1 (Man)2 <=> (GlcN)1 (Ino(acyl)-P)1 (Man)2 (EtN)1 (P)1. G13128 + Phosphatidylethanolamine <=> G00148 + 1,2-Diacyl-sn-glycerol (R12351, EC 2.7.-.-). Catalysed by GPI ethanolamine phosphate transferase 1: pign (107590193).
